Terpenoid backbone biosynthesis in Saccharomyces cerevisiae S288C
Subsystem of Model Exported from COBRA Toolbox (hongzhonglu/yeast_GEM_multi_omics_analysis), a genome-scale metabolic model of Saccharomyces cerevisiae S288C. It holds 24 reactions and 10 genes.

reaction | equation | compartment | EC | gene rule | PMID
cis-prenyltransferase step 01 | farnesyl diphosphate + isopentenyl diphosphate => diphosphate + geranylgeranyl diphosphate | cytoplasm | - | RER2 or SRT1 | -
cis-prenyltransferase step 03 | isopentenyl diphosphate + pentaprenyl diphosphate => diphosphate + hexaprenyl diphosphate | cytoplasm | - | RER2 or SRT1 | -
cis-prenyltransferase step 04 | hexaprenyl diphosphate + isopentenyl diphosphate => diphosphate + heptaprenyl diphosphate | cytoplasm | - | RER2 or SRT1 | -
cis-prenyltransferase step 05 | heptaprenyl diphosphate + isopentenyl diphosphate => diphosphate + octaprenyl diphosphate | cytoplasm | - | RER2 or SRT1 | -
cis-prenyltransferase step 06 | isopentenyl diphosphate + octaprenyl diphosphate => diphosphate + nonaprenyl diphosphate | cytoplasm | - | RER2 or SRT1 | -
cis-prenyltransferase step 07 | isopentenyl diphosphate + nonaprenyl diphosphate => decaprenyl diphosphate + diphosphate | cytoplasm | - | RER2 or SRT1 | -
cis-prenyltransferase step 08 | decaprenyl diphosphate + isopentenyl diphosphate => diphosphate + undecaprenyl diphosphate | cytoplasm | - | RER2 or SRT1 | -
cis-prenyltransferase step 09 | isopentenyl diphosphate + undecaprenyl diphosphate => diphosphate + dodecaprenyl diphosphate | cytoplasm | - | RER2 or SRT1 | -
cis-prenyltransferase step 10 | dodecaprenyl diphosphate + isopentenyl diphosphate => diphosphate + tridecaprenyl diphosphate | cytoplasm | - | RER2 or SRT1 | -
cis-prenyltransferase step 11 | isopentenyl diphosphate + tridecaprenyl diphosphate => diphosphate + tetradecaprenyl diphosphate | cytoplasm | - | RER2 or SRT1 | -
cis-prenyltransferase step 12 | isopentenyl diphosphate + tetradecaprenyl diphosphate => diphosphate + pentadecaprenyl diphosphate | cytoplasm | - | RER2 or SRT1 | -
cis-prenyltransferase step 13 | isopentenyl diphosphate + pentadecaprenyl diphosphate => diphosphate + hexadecaprenyl diphosphate | cytoplasm | - | RER2 or SRT1 | -
hydroxymethylglutaryl CoA synthase | acetoacetyl-CoA + acetyl-CoA + H2O => 3-hydroxy-3-methylglutaryl-CoA + CoA + H+ | cytoplasm | - | ERG13 | -
hydroxymethylglutaryl CoA reductase | 3-hydroxy-3-methylglutaryl-CoA + 2 H+ + 2 NADPH => (R)-mevalonate + CoA + 2 NADP(+) | cytoplasm | - | HMG2 or HMG1 | -
mevalonate kinase (atp) | (R)-mevalonate + ATP => (R)-5-phosphomevalonic acid + ADP + H+ | cytoplasm | - | ERG12 | -
phosphomevalonate kinase | (R)-5-phosphomevalonic acid + ATP => (R)-5-diphosphomevalonic acid + ADP | cytoplasm | - | ERG8 | -
mevalonate pyrophoshate decarboxylase | (R)-5-diphosphomevalonic acid + ATP => ADP + CO2 + isopentenyl diphosphate + phosphate | cytoplasm | - | MVD1 | -
dimethylallyltranstransferase | isopentenyl diphosphate + prenyl diphosphate(3-) => diphosphate + geranyl diphosphate | cytoplasm | - | ERG20 | -
geranyltranstransferase | geranyl diphosphate + isopentenyl diphosphate => farnesyl diphosphate + diphosphate | cytoplasm | - | ERG20 | -
isopentenyl-diphosphate D-isomerase | isopentenyl diphosphate <=> prenyl diphosphate(3-) | cytoplasm | - | IDI1 | -
mevalonate kinase (ctp) | (R)-mevalonate + CTP => (R)-5-phosphomevalonic acid + CDP + H+ | cytoplasm | - | ERG12 | -
mevalonate kinase (gtp) | (R)-mevalonate + GTP => (R)-5-phosphomevalonic acid + GDP + H+ | cytoplasm | - | ERG12 | -
mevalonate kinase (UTP) | (R)-mevalonate + UTP => (R)-5-phosphomevalonic acid + H+ + UDP | cytoplasm | - | ERG12 | -
hydroxymethylglutaryl CoA synthase | acetoacetyl-CoA + acetyl-CoA + H2O => 3-hydroxy-3-methylglutaryl-CoA + CoA + H+ | cytoplasm | - | ERG13 | -

Genes: RER2, SRT1, ERG20, HMG2, HMG1, ERG13, IDI1, ERG12, MVD1, ERG8